One subsystem of Leptolyngbya_sp.O-77 (paromita98/RECONSTRUCTION-OF-GENOME-SCALE-METABOLIC-MODEL), a genome-scale metabolic model of an organism or community that the file does not name: 3 reactions and 4 genes.

1. 3-oxoadipate:NAD+ oxidoreductase, EC 1.3.1.32
   H+ + NADH + Maleylacetate → NAD + 3-Oxoadipate  (cytosol)
   Genes: NZ_AP017367_1_1610147_1608759 or NZ_AP017367_1_3377045_3378466 or NZ_AP017367_1_3406301_3404772 or NZ_AP017367_1_834829_833447

2. 3-oxoadipate:NADP+ oxidoreductase, EC 1.3.1.32
   H+ + NADPH + Maleylacetate → NADP + 3-Oxoadipate  (cytosol)
   Genes: NZ_AP017367_1_1610147_1608759 or NZ_AP017367_1_3377045_3378466 or NZ_AP017367_1_3406301_3404772 or NZ_AP017367_1_834829_833447

3. maleylacetate reductase, EC 1.3.1.32
   H+ + NADH + 5-Methylmaleylacetate → NAD + 2-Methyl-3-oxoadipate  (cytosol)
   Genes: NZ_AP017367_1_1610147_1608759 or NZ_AP017367_1_3377045_3378466 or NZ_AP017367_1_3406301_3404772 or NZ_AP017367_1_834829_833447

Subsystem: 4-aminophenol degradation